Vitamin B6 metabolism in Thermoplasmatales archaeon BRNA1
Subsystem of Path2Models BMID000000142763, a genome-scale metabolic model of Thermoplasmatales archaeon BRNA1. It holds 8 reactions and 4 genes.
The model assigns no subsystems; reactions are grouped by the KEGG pathway of their KEGG reaction, so a group may be only a fragment of its pathway. Arrows are two-way because the pipeline did not curate directions.

1. ATP:pyridoxal 5'-phosphotransferase (MNXR4534_i), EC 2.7.1.35
   H(+) + pyridoxamine 5'-phosphate(1-) + ADP <-> ATP + pyridoxaminium(1+)  (intracellular)
   Genes: TALC_00785

2. pyridoxamine-5'-phosphate phosphohydrolase (MNXR3064_i), EC 3.1.3.74
   H2O + pyridoxamine 5'-phosphate(1-) <-> pyridoxaminium(1+) + phosphate  (intracellular)
   Genes: TALC_00785

3. ATP:pyridoxine 5'-phosphotransferase (MNXR4539_i), EC 2.7.1.-, 2.7.1.35
   H(+) + pyridoxine 5'-phosphate(2-) + ADP <-> ATP + pyridoxine  (intracellular)
   Genes: TALC_00785

4. pyridoxine-5'-phosphate phosphohydrolase (MNXR4141_i), EC 3.1.3.74
   H2O + pyridoxine 5'-phosphate(2-) <-> pyridoxine + phosphate  (intracellular)
   Genes: TALC_00785

5. O-Phospho-4-hydroxy-L-threonine phospho-lyase (adding water) (MNXR239_i), EC 4.2.3.1
   H2O + 4-(phosphonooxy)-L-threonine <-> 4-hydroxy-L-threonine + phosphate  (intracellular)
   Genes: TALC_00599

6. Pyridoxal 5-phosphate synthase (MNXR60414_i), EC 4.3.3.6
   H(+) + pyridoxal 5'-phosphate + 3 H2O + L-glutamate + phosphate <-> D-ribulose 5-phosphate(2-) + L-glutamine zwitterion + D-glyceraldehyde 3-phosphate  (intracellular)
   Genes: TALC_01459 or TALC_01460

7. ATP:pyridoxal 5'-phosphotransferase (MNXR4538_i), EC 2.7.1.35
   H(+) + pyridoxal 5'-phosphate + ADP <-> ATP + pyridoxal  (intracellular)
   Genes: TALC_00785

8. pyridoxal-5'-phosphate phosphohydrolase (MNXR4543_i), EC 3.1.3.74
   pyridoxal + phosphate <-> pyridoxal 5'-phosphate + H2O  (intracellular)
   Genes: TALC_00785